Cardiolipin Biosynthesis CL(a-13:0/16:0/i-19:0/25:0) (SMP0234842)

Organism: Homo sapiens
Category: Metabolite Pathway / Metabolic

Summary
Cardiolipin (CL) is an important component of the inner mitochondrial membrane where it constitutes about 20% of the total lipid composition. It is essential for the optimal function of numerous enzymes that are involved in mitochondrial energy metabolism (Wikipedia). Cardiolipin biosynthesis occurs mainly in the mitochondria, but there also exists an alternative synthesis route for CDP-diacylglycerol that takes place in the endoplasmic reticulum. This second route may supplement this pathway. All membrane-localized enzymes are coloured dark green in the image. First, dihydroxyacetone phosphate (or glycerone phosphate) from glycolysis is used by the cytosolic enzyme glycerol-3-phosphate dehydrogenase [NAD(+)] to synthesize sn-glycerol 3-phosphate. Second, the mitochondrial outer membrane enzyme glycerol-3-phosphate acyltransferase esterifies an acyl-group to the sn-1 position of sn-glycerol 3-phosphate to form 1-acyl-sn-glycerol 3-phosphate (lysophosphatidic acid or LPA). Third, the enzyme 1-acyl-sn-glycerol-3-phosphate acyltransferase converts LPA into phosphatidic acid (PA or 1,2-diacyl-sn-glycerol 3-phosphate) by esterifying an acyl-group to the sn-2 position of the glycerol backbone. PA is then transferred to the inner mitochondrial membrane to continue cardiolipin synthesis. Fourth, magnesium-dependent phosphatidate cytidylyltransferase catalyzes the conversion of PA into CDP-diacylglycerol. Fifth, CDP-diacylglycerol--glycerol-3-phosphate 3-phosphatidyltransferase synthesizes phosphatidylglycerophosphate (PGP). Sixth, phosphatidylglycerophosphatase and protein-tyrosine phosphatase dephosphorylates PGP to form phosphatidylglycerol (PG). Last, cardiolipin synthase catalyzes the synthesis of cardiolipin by transferring a phosphatidyl group from a second CDP-diacylglycerol to PG. It requires a divalent metal cation cofactor.

Proteins
Glycerol-3-phosphate dehydrogenase [NAD(+)], cytoplasmic (GPD1, P21695); 1-Acyl-sn-glycerol-3-phosphate acyltransferase epsilon (AGPAT5, Q9NUQ2); Phosphatidate cytidylyltransferase 2 (CDS2, O95674); CDP-diacylglycerol--glycerol-3-phosphate 3-phosphatidyltransferase, mitochondrial (PGS1, Q32NB8); Phosphatidylglycerophosphatase and protein-tyrosine phosphatase 1 (PTPMT1, Q8WUK0); Cardiolipin synthase (CRLS1, Q9UJA2); Glycerol-3-phosphate acyltransferase

Genes in the diagram
GPAM

Metabolites
Anteisotridecanoyl-CoA; Coenzyme A; Cytidine monophosphate; Cytidine triphosphate; Dihydroxyacetone phosphate; Glycerol 3-phosphate; Hydrogen Ion; LysoPA(a-13:0/0:0); NAD; NADH; PG(16:0/16:0); Phosphate; Pyrophosphate; Water

Reactions among these elements
1. Dihydroxyacetone phosphate + NADH => Glycerol 3-phosphate + NAD; catalyst: Glycerol-3-phosphate dehydrogenase [NAD(+)], cytoplasmic (GPD1)
2. Anteisotridecanoyl-CoA + Glycerol 3-phosphate => Coenzyme A + LysoPA(a-13:0/0:0); catalyst: Glycerol-3-phosphate acyltransferase (GPAM)

References
PMID 16678169, PMID 21173190, PMID 22409430, PMID 18238778, PMID 16460752, PMID 24549054, PMID 7772607, PMID 14702039, PMID 17974005